Oxidative Phosphorylation in an organism or community that the file does not name
Subsystem of iAF1260_fromGAMS (auz107/DS_Lab), a genome-scale metabolic model of an organism or community that the file does not name. It holds 48 reactions.
The model file names no subsystems; reactions are grouped by the subsystem or pathway that their identifiers have in BiGG, VMH, KEGG or MetaCyc, so a group may be only a fragment of its pathway.

1. ATP synthase (four protons for one ATP) (periplasm) (ATPS4rpp), EC 3.6.3.14
   Phosphate [periplasm] + ADP [cytosol] + 4 H+ [periplasm] ⇌ H2O [periplasm] + 3 H+ [periplasm] + ATP [cytosol]

2. gamma-butyrobetainyl-CoA: carnitine CoA transferase (CRNBTCT), EC 2.8.3.21
   L-Carnitine [periplasm] + gamma-butyrobetainyl-CoA [cytosol] ⇌ gamma-butyrobetaine [periplasm] + L-Carnitinyl-CoA [cytosol]

3. carnitine-CoA racemase (CRNCAR), EC 5.1.1
   L-Carnitinyl-CoA ⇌ D-carnitinyl-CoA  (cytosol)

4. crotonobetainyl-CoA: carnitine CoA transferase (CRNCBCT), EC 2.8.3.21
   L-Carnitine [periplasm] + crotonobetainyl-CoA [cytosol] ⇌ crotonobetaine [periplasm] + L-Carnitinyl-CoA [cytosol]

5. Carnityl-CoA dehydratse (CRNCDH), EC 4.2.1.149
   L-Carnitinyl-CoA [cytosol] ⇌ crotonobetainyl-CoA [cytosol] + H2O [periplasm]

6. Crotonobetaine-CoA Ligase (CTBTCAL2)
   CoA [cytosol] + crotonobetaine [periplasm] + ATP [cytosol] → ADP [cytosol] + Phosphate [periplasm] + crotonobetainyl-CoA [cytosol]

7. Carnitine-CoA Ligase (CRNCAL2)
   CoA [cytosol] + L-Carnitine [periplasm] + ATP [cytosol] → L-Carnitinyl-CoA [cytosol] + ADP [cytosol] + Phosphate [periplasm]

8. D-Carnitine-CoA Ligase (CRNDCAL2)
   CoA [cytosol] + crn-D [periplasm] + ATP [cytosol] → Phosphate [periplasm] + ADP [cytosol] + D-carnitinyl-CoA [cytosol]

9. cytochrome oxidase bd (ubiquinol-8: 2 protons) (periplasm) (CYTBDpp)
   2 H+ [periplasm] + 0.5 O2 [periplasm] + Ubiquinol-8 [cytosol] → H2O [periplasm] + 2 H+ [periplasm] + Ubiquinone-8 [cytosol]

10. cytochrome oxidase bo3 (ubiquinol-8: 4 protons) (periplasm) (CYTBO3_4pp)
   4 H+ [periplasm] + 0.5 O2 [periplasm] + Ubiquinol-8 [cytosol] → H2O [periplasm] + 4 H+ [periplasm] + Ubiquinone-8 [cytosol]

11. formate dehydrogenase (quinone-8) (periplasm) (FDH4pp)
   2 H+ [periplasm] + Formate [periplasm] + Ubiquinone-8 [cytosol] → H+ [periplasm] + CO2 [periplasm] + Ubiquinol-8 [cytosol]

12. glycerol-3-phosphate dehydrogenase (ubiquinone-8) (G3PD5)
   Ubiquinone-8 [cytosol] + Glycerol 3-phosphate [periplasm] → Ubiquinol-8 [cytosol] + Dihydroxyacetone phosphate [cytosol]

13. Glucose dehydrogenase (ubiquinone-8 as acceptor) (periplasm) (GLCDpp)
   glc-D [periplasm] + Ubiquinone-8 [cytosol] + H2O [periplasm] → D-Gluconate [periplasm] + H+ [periplasm] + Ubiquinol-8 [cytosol]

14. hydrogenase (ubiquinone-8: 2 protons) (periplasm) (HYD1pp)
   H2 [periplasm] + 2 H+ [periplasm] + Ubiquinone-8 [cytosol] → Ubiquinol-8 [cytosol] + 2 H+ [periplasm]

15. D-lactate dehydrogenase (LDH_D2)
   Ubiquinone-8 [cytosol] + lac-D [periplasm] → Ubiquinol-8 [cytosol] + Pyruvate [periplasm]

16. pyruvate oxidase (POX)
   Pyruvate [periplasm] + H2O [periplasm] + Ubiquinone-8 [cytosol] → CO2 [periplasm] + Acetate [periplasm] + Ubiquinol-8 [cytosol]

17. NADH dehydrogenase (ubiquinone-8 & 3 protons) (periplasm) (NADH16pp), EC 1.6.5.3
   4 H+ [periplasm] + Ubiquinone-8 [cytosol] + NADH [cytosol] → 3 H+ [periplasm] + NAD+ [cytosol] + Ubiquinol-8 [cytosol]

18. NADH dehydrogenase (ubiquinone-8 ) (NADH5)
   Ubiquinone-8 [cytosol] + NADH [cytosol] + H+ [periplasm] → Ubiquinol-8 [cytosol] + NAD+ [cytosol]

19. NADPH Quinone Reductase (Ubiquinone-8) (NADPHQR2)
   Ubiquinone-8 [cytosol] + H+ [periplasm] + NADPH [cytosol] → NADP+ [cytosol] + Ubiquinol-8 [cytosol]

20. NAD transhydrogenase (NADTRHD), EC 1.6.1.1, 1.6.1.2, 1.6.1.3
   NAD+ + NADPH → NADP+ + NADH  (cytosol)

21. Nitrate reductase (Ubiquinol-8) (periplasm) (NO3R1pp)
   2 H+ [periplasm] + Ubiquinol-8 [cytosol] + Nitrate [periplasm] → 2 H+ [periplasm] + Nitrite [periplasm] + H2O [periplasm] + Ubiquinone-8 [cytosol]

22. nitrite Reductase (NADH) (NTRIR2x), EC 1.7.1.15, 1.7.1.4
   Nitrite [periplasm] + 5 H+ [periplasm] + 3 NADH [cytosol] → 2 H2O [periplasm] + Ammonium [periplasm] + 3 NAD+ [cytosol]

23. quinol monooxygenase (Ubiquinol-8) (QMO2)
   2 O2 [periplasm] + Ubiquinol-8 [cytosol] → 2 Superoxide anion [periplasm] + Ubiquinone-8 [cytosol] + 2 H+ [periplasm]

24. succinate dehydrogenase (irreversible) (SUCDi)
   Succinate [periplasm] + Ubiquinone-8 [cytosol] → Ubiquinol-8 [cytosol] + Fumarate [periplasm]

25. NAD(P) transhydrogenase (periplasm) (THD2pp), EC 1.6.1.1
   2 H+ [periplasm] + NADH [cytosol] + NADP+ [cytosol] → NADPH [cytosol] + 2 H+ [periplasm] + NAD+ [cytosol]

26. thioredoxin reductase (NADPH) (TRDR), EC 1.6.4.5, 1.8.1.9
   NADPH [cytosol] + Oxidized thioredoxin [cytosol] + H+ [periplasm] → Reduced thioredoxin [cytosol] + NADP+ [cytosol]

27. cytochrome oxidase bd (menaquinol-8: 2 protons) (periplasm) (CYTBD2pp)
   2 H+ [periplasm] + Menaquinol 8 [cytosol] + 0.5 O2 [periplasm] → H2O [periplasm] + 2 H+ [periplasm] + Menaquinone 8 [cytosol]

28. Formate Dehydrogenase (menaquinone-8) (periplasm) (FDH5pp)
   2 H+ [periplasm] + Menaquinone 8 [cytosol] + Formate [periplasm] → H+ [periplasm] + Menaquinol 8 [cytosol] + CO2 [periplasm]

29. Dimethyl sulfoxide reductase (Menaquinol 8) (DMSOR1)
   Dimethyl sulfoxide [periplasm] + Menaquinol 8 [cytosol] → H2O [periplasm] + Dimethyl sulfide [periplasm] + Menaquinone 8 [cytosol]

30. glycerol-3-phosphate dehydrogenase (menaquinone-8) (G3PD6)
   Glycerol 3-phosphate [periplasm] + Menaquinone 8 [cytosol] → Dihydroxyacetone phosphate [cytosol] + Menaquinol 8 [cytosol]

31. Dimethyl sulfoxide reductase (Menaquinol 8) (periplasm) (DMSOR1pp)
   Dimethyl sulfoxide [periplasm] + Menaquinol 8 [cytosol] → Dimethyl sulfide [periplasm] + Menaquinone 8 [cytosol] + H2O [periplasm]

32. Hydrogenase (menaquinone8: 2 protons) (periplasm) (HYD2pp)
   Menaquinone 8 [cytosol] + H2 [periplasm] + 2 H+ [periplasm] → 2 H+ [periplasm] + Menaquinol 8 [cytosol]

33. Nitrate reductase (Menaquinol-8) (periplasm) (NO3R2pp)
   2 H+ [periplasm] + Menaquinol 8 [cytosol] + Nitrate [periplasm] → 2 H+ [periplasm] + Nitrite [periplasm] + H2O [periplasm] + Menaquinone 8 [cytosol]

34. NADH dehydrogenase (menaquinone-8 & 0 protons) (NADH10)
   Menaquinone 8 [cytosol] + NADH [cytosol] + H+ [periplasm] → NAD+ [cytosol] + Menaquinol 8 [cytosol]

35. quinol monooxygenase (menaquinol 8) (QMO3)
   Menaquinol 8 [cytosol] + 2 O2 [periplasm] → 2 Superoxide anion [periplasm] + Menaquinone 8 [cytosol] + 2 H+ [periplasm]

36. NADH dehydrogenase (menaquinone-8 & 3 protons) (periplasm) (NADH17pp), EC 1.6.5.3
   4 H+ [periplasm] + Menaquinone 8 [cytosol] + NADH [cytosol] → 3 H+ [periplasm] + NAD+ [cytosol] + Menaquinol 8 [cytosol]

37. Trimethylamine N-oxide reductase (menaquinol 8) (TMAOR1)
   H+ [periplasm] + Menaquinol 8 [cytosol] + Trimethylamine N-oxide [periplasm] → H2O [periplasm] + trimethylamine [periplasm] + Menaquinone 8 [cytosol]

38. NADPH Quinone Reductase (Menaquinone-8) (NADPHQR3)
   Menaquinone 8 [cytosol] + NADPH [cytosol] + H+ [periplasm] → NADP+ [cytosol] + Menaquinol 8 [cytosol]

39. Trimethylamine N-oxide reductase (menaquinol 8) (periplasm) (TMAOR1pp)
   Trimethylamine N-oxide [periplasm] + H+ [periplasm] + Menaquinol 8 [cytosol] → Menaquinone 8 [cytosol] + H2O [periplasm] + trimethylamine [periplasm]

40. Dimethyl sulfoxide reductase (Demethylmenaquinol 8) (DMSOR2)
   Dimethyl sulfoxide [periplasm] + 2-Demethylmenaquinol 8 [cytosol] → H2O [periplasm] + 2-Demethylmenaquinone 8 [cytosol] + Dimethyl sulfide [periplasm]

41. glycerol-3-phosphate dehydrogenase (demethylmenaquinone-8) (G3PD7), EC 1.1.99.5
   Glycerol 3-phosphate [periplasm] + 2-Demethylmenaquinone 8 [cytosol] → 2-Demethylmenaquinol 8 [cytosol] + Dihydroxyacetone phosphate [cytosol]

42. Dimethyl sulfoxide reductase (Demethylmenaquinol 8) (periplasm) (DMSOR2pp)
   Dimethyl sulfoxide [periplasm] + 2-Demethylmenaquinol 8 [cytosol] → H2O [periplasm] + 2-Demethylmenaquinone 8 [cytosol] + Dimethyl sulfide [periplasm]

43. Hydrogenase (Demethylmenaquinone-8: 2 protons) (periplasm) (HYD3pp), EC 1.18.99.1
   2-Demethylmenaquinone 8 [cytosol] + H2 [periplasm] + 2 H+ [periplasm] → 2-Demethylmenaquinol 8 [cytosol] + 2 H+ [periplasm]

44. Trimethylamine N-oxide reductase (demethylmenaquinol 8) (TMAOR2)
   H+ [periplasm] + 2-Demethylmenaquinol 8 [cytosol] + Trimethylamine N-oxide [periplasm] → trimethylamine [periplasm] + H2O [periplasm] + 2-Demethylmenaquinone 8 [cytosol]

45. NADH dehydrogenase (demethylmenaquinone-8 & 3 protons) (periplasm) (NADH18pp), EC 1.6.5.3
   4 H+ [periplasm] + 2-Demethylmenaquinone 8 [cytosol] + NADH [cytosol] → 3 H+ [periplasm] + 2-Demethylmenaquinol 8 [cytosol] + NAD+ [cytosol]

46. Trimethylamine N-oxide reductase (demethylmenaquinol 8) (periplasm) (TMAOR2pp)
   Trimethylamine N-oxide [periplasm] + H+ [periplasm] + 2-Demethylmenaquinol 8 [cytosol] → H2O [periplasm] + 2-Demethylmenaquinone 8 [cytosol] + trimethylamine [periplasm]

47. NADH dehydrogenase (demethylmenaquinone-8 & 0 protons) (NADH9)
   NADH [cytosol] + H+ [periplasm] + 2-Demethylmenaquinone 8 [cytosol] → NAD+ [cytosol] + 2-Demethylmenaquinol 8 [cytosol]

48. NADPH Quinone Reductase (2-Demethylmenaquinone-8) (NADPHQR4)
   NADPH [cytosol] + 2-Demethylmenaquinone 8 [cytosol] + H+ [periplasm] → 2-Demethylmenaquinol 8 [cytosol] + NADP+ [cytosol]